One subsystem of iMS837_modified (MSBIDynamics/SE7942_beta_hydroxyaspartate_GEM), a genome-scale metabolic model of Synechococcus elongatus PCC 7942 = FACHB-805: 3 reactions and 3 genes.
The model file names no subsystems; reactions are grouped by the subsystem or pathway that their identifiers have in BiGG, VMH, KEGG or MetaCyc, so a group may be only a fragment of its pathway.

- Glycine + H2O + NAD+ <-> Glyoxylate + H+ + NADH + ammonium ion in the cytosol. Gylcine dehydrogenase (deamidating), encoded by Synpcc7942_1760.
- H+ + Oxalate -> CO2 + Formate in the cytosol. Oxalate decarboxylase (EC 4.1.1.2), encoded by Synpcc7942_2388.
- 2 Formate + 2 H+ + Oxygen -> 2 CO2 + 2 H2O in the cytosol. Formate dehydrogenase (cytochrome c553), encoded by Synpcc7942_2387.

Subsystem: Photorespiration/Glyoxylate Degredation